Path2Models BMID000000140347: Toluene degradation
Organism: Aggregatibacter actinomycetemcomitans ANH9381
1 reaction and 1 gene.
The model assigns no subsystems; reactions are grouped by the KEGG pathway of their KEGG reaction, so a group may be only a fragment of its pathway. Arrows are two-way because the pipeline did not curate directions.

1. Toluene,NADPH:oxogen oxidoreductase (3-hydroxylating) (MNXR15357_i), EC 1.14.13.-
   H2O + 3-phenylphenol + NADP(+) ⇌ H(+) + dioxygen + NADPH + toluene  (intracellular)
   Genes: ANH9381_0016
   KEGG R03562